methylaspartate cycle in an organism or community that the file does not name
Subsystem of CH (cumbof/muODE), a genome-scale metabolic model of an organism or community that the file does not name. It holds 22 reactions and 4 genes.

1. L-Glutamate:NAD+ oxidoreductase (deaminating), EC 1.4.1.2
   H2O + NAD + L-Glutamate <=> H+ + NH3 + NADH + 2-Oxoglutarate  (cytosol)
   Genes: CP036523_1_277

2. citrate hydroxymutase, EC 4.2.1.3
   Citrate <=> Isocitrate  (cytosol)
   Genes: CP036523_1_1921

3. Isocitrate:NADP+ oxidoreductase (decarboxylating), EC 1.1.1.42
   NADP + Isocitrate => CO2 + NADPH + 2-Oxoglutarate  (cytosol)
   Genes: CP036523_1_1920

4. Isocitrate:NADP+ oxidoreductase (decarboxylating), EC 1.1.1.42
   NADP + Isocitrate <=> H+ + NADPH + Oxalosuccinate  (cytosol)
   Genes: CP036523_1_1920

5. oxalosuccinate carboxy-lyase (2-oxoglutarate-forming), EC 1.1.1.42
   H+ + Oxalosuccinate => CO2 + 2-Oxoglutarate  (cytosol)
   Genes: CP036523_1_1920

6. Isocitrate:NADP+ oxidoreductase, EC 1.1.1.42
   NADP + D-threo-Isocitric acid <=> H+ + NADPH + Oxalosuccinate  (cytosol)
   Genes: CP036523_1_1920

7. Isocitrate:NADP+ oxidoreductase, EC 1.1.1.42
   NADP + D-erythro-Isocitric acid <=> H+ + NADPH + Oxalosuccinate  (cytosol)
   Genes: CP036523_1_1920

8. isocitrate hydro-lyase (cis-aconitate-forming), EC 4.2.1.3
   Isocitrate <=> H2O + cis-Aconitate  (cytosol)
   Genes: CP036523_1_1921

9. citrate hydro-lyase (cis-aconitate-forming), EC 4.2.1.3
   Citrate <=> H2O + cis-Aconitate  (cytosol)
   Genes: CP036523_1_1921

10. isocitrate hydro-lyase (cis-aconitate-forming), EC 4.2.1.3
   D-threo-Isocitric acid <=> H2O + cis-Aconitate  (cytosol)
   Genes: CP036523_1_1921

11. isocitrate hydro-lyase (cis-aconitate-forming), EC 4.2.1.3
   D-erythro-Isocitric acid <=> H2O + cis-Aconitate  (cytosol)
   Genes: CP036523_1_1921

12. citrate hydroxymutase, EC 4.2.1.3
   Citrate <=> D-threo-Isocitric acid  (cytosol)
   Genes: CP036523_1_1921

13. Isocitrate:NADP+ oxidoreductase (decarboxylating), EC 1.1.1.42
   NADP + D-threo-Isocitric acid => CO2 + NADPH + 2-Oxoglutarate  (cytosol)
   Genes: CP036523_1_1920

14. citrate hydroxymutase, EC 4.2.1.3
   Citrate <=> D-erythro-Isocitric acid  (cytosol)
   Genes: CP036523_1_1921

15. Isocitrate:NADP+ oxidoreductase (decarboxylating), EC 1.1.1.42
   NADP + D-erythro-Isocitric acid => CO2 + NADPH + 2-Oxoglutarate  (cytosol)
   Genes: CP036523_1_1920

16. fumarate reductase, EC 1.3.5.1
   Fumarate + Menaquinol 8 => Succinate + Menaquinone 8  (cytosol)
   Genes: CP036523_1_1683

17. fumarate reductase complex (i.e. FRD, involved in anaerobic respiration, repressed in aerobic respiration), EC 1.3.5.1
   Succinate + Ubiquinone-8 => Fumarate + Ubiquinol-8  (cytosol)
   Genes: CP036523_1_1683

18. fumarate reductase, EC 1.3.5.1
   Fumarate + 2-Demethylmenaquinol 8 => Succinate + 2-Demethylmenaquinone 8  (cytosol)
   Genes: CP036523_1_1683

19. Succinic dehydrogenase, EC 1.3.5.1
   Succinate + Ubiquinone-6 => Fumarate + Ubiquinol-6  (cytosol)
   Genes: CP036523_1_1683

20. fumarate reductase, EC 1.3.5.1
   Fumarate + Menaquinol6 => Succinate + Menaquinone6  (cytosol)
   Genes: CP036523_1_1683

21. succinate dehydrogenase (menaquinol 7:0 proton), EC 1.3.5.1
   Fumarate [cytosol] + mql7 [extracellular space] <=> Succinate [cytosol] + Menaquinone 7 [extracellular space]
   Genes: CP036523_1_1683

22. succinate dehydrogenase (methylmenaquinol 7: 0proton), EC 1.3.5.1
   Fumarate [cytosol] + methymenaquinol 7 [extracellular space] => Succinate [cytosol] + methylmenaquinone 7 [extracellular space]
   Genes: CP036523_1_1683

Genes: CP036523_1_277, CP036523_1_1920, CP036523_1_1921, CP036523_1_1683